De Novo Triacylglycerol Biosynthesis TG(14:0/24:0/20:2(11Z,14Z)) (PW141641)

Organism: Mus musculus
Category: Metabolic
Propagated by homology from PW033419

Description
A triglyceride (TG, triacylglycerol, TAG, or triacylglyceride) is an ester derived from glycerol and three fatty acids. Triglycerides are the main constituents of body fat in humans and other animals, as well as vegetable fat. They are also present in the blood to enable the bidirectional transference of adipose fat and blood glucose from the liver, and are a major component of human skin oils. (Wikipedia) De novo biosynthesis of triglycerides is also known as the phosphatidic acid pathway, and it is mainly associated with the liver and adipose tissue. All membrane-localized enzymes are coloured dark green in the image. First, dihydroxyacetone phosphate (or glycerone phosphate) from glycolysis is used by the cytosolic enzyme glycerol-3-phosphate dehydrogenase [NAD(+)] to synthesize sn-glycerol 3-phosphate. Second, the mitochondrial outer membrane enzyme glycerol-3-phosphate acyltransferase esterifies an acyl-group to the sn-1 position of sn-glycerol 3-phosphate to form 1-acyl-sn-glycerol 3-phosphate (lysophosphatidic acid or LPA). The next three steps are localized to the endoplasmic reticulum membrane. The enzyme 1-acyl-sn-glycerol-3-phosphate acyltransferase converts LPA into phosphatidic acid (1,2-diacyl-sn-glycerol 3-phosphate) by esterifying an acyl-group to the sn-2 position of the glycerol backbone. Next, magnesium-dependent phosphatidate phosphatase catalyzes the conversion of phosphatidic acid into diacylglycerol. Last, the enzyme diacylglycerol O-acyltransferase synthesizes triacylglycerol from diacylglycerol and a fatty acyl-CoA.

Reactions among these elements
1. Dihydroxyacetone phosphate + NADH => Glycerol 3-phosphate + NAD; catalyst: Glycerol-3-phosphate dehydrogenase [NAD(+)], cytoplasmic (Gpd1)
2. Tetradecanoyl-CoA  + Glycerol 3-phosphate => Coenzyme A + LysoPA(14:0/0:0); catalyst: Glycerol-3-phosphate acyltransferase (Gpam), glycerol-3-phosphate acyltransferase
3. LysoPA(14:0/0:0) + Tetracosanoyl-CoA   => Coenzyme A + PA(14:0/24:0); catalyst: 1-Acyl-sn-glycerol-3-phosphate acyltransferase (Agpat2)
4. PA(14:0/24:0) + Water => DG(14:0/24:0/0:0) + Phosphate; catalyst: Phosphatidate phosphatase (Lpin1)
5. DG(14:0/24:0/0:0) + Eicosadienoyl-CoA => TG(14:0/24:0/20:2(11Z,14Z)) + Coenzyme A; catalyst: Diacylglycerol O-acyltransferase

Proteins
Glycerol-3-phosphate dehydrogenase [NAD(+)], cytoplasmic (Gpd1, P13707); Glycerol-3-phosphate dehydrogenase [NAD(+)], cytoplasmic (Gpd1, Q5DTS5); Glycerol-3-phosphate acyltransferase; 1-acyl-sn-glycerol-3-phosphate acyltransferase

Genes in the diagram
Gpam, Agpat1, Lpin1, Dgat1

Metabolites
Coenzyme A; DG(14:0/24:0/0:0); Dihydroxyacetone phosphate; Eicosadienoyl-CoA; Glycerol 3-phosphate; Hydrogen Ion; LysoPA(14:0/0:0); NAD; NADH; PA(14:0/24:0); Phosphate; Tetracosanoyl-CoA  ; Tetradecanoyl-CoA ; TG(14:0/24:0/20:2(11Z,14Z)); Water